One subsystem of SRR9220428.asm1 (Gibbons-Lab/2021_microbiome_course_data), a genome-scale metabolic model of an organism or community that the file does not name: 17 reactions and 14 genes.
The model file names no subsystems; reactions are grouped by the subsystem or pathway that their identifiers have in BiGG, VMH, KEGG or MetaCyc, so a group may be only a fragment of its pathway.

reaction | equation | compartment | EC | gene rule | PMID
Aldehyde dehydrogenase  propanal  NAD | H2O + NAD+ + Propanal => 2 H+ + NADH + Propionate (n-C3:0) | cytosol | - | k141_101_18 | -
Aldehyde dehydrogenase  aminoacetaldehyde  NAD | Aminoacetaldehyde C2H5NO + H2O + NAD+ => Glycine + 2 H+ + NADH | cytosol | - | k141_101_18 | -
Aldehyde dehydrogenase  pentanal  NAD | H2O + NAD+ + Pentanal => 2 H+ + NADH + Pentanoate | cytosol | 1.2.1.19, 1.2.1.24, 1.2.1.3 | k141_101_18 | -
Aldehyde dehydrogenase  hexanal  NAD | H2O + Hexanal + NAD+ => 2 H+ + Hexanoate (n-C6:0) + NADH | cytosol | 1.2.1.3, 1.2.1.36, 1.2.1.48, 1.2.1.5 | k141_101_18 | -
Beta glucosidase  cellobiose | Cellobiose + H2O => 2 D-Glucose | extracellular space | 3.2.1.21, 3.2.1.74 | k141_179_57 or k141_50_65 | -
Beta glucosidase  methyl alpha D glucoside | H2O + Alpha Methyl D glucoside => D-Glucose + Methanol | extracellular space | 3.2.1.21 | k141_179_57 | -
Beta glucosidase | H2O + Beta Methylglucoside => D-Glucose + Methanol | extracellular space | 3.2.1.21 | k141_179_57 | -
Galactarate dehydratase | D Galactarate => 5 Dehydro 4 deoxy D glucarate + H2O | cytosol | 4.2.1.42 | k141_162_159 | -
5 dehydro 4 deoxyglucarate aldolase | 5 Dehydro 4 deoxy D glucarate => 2 Hydroxy 3 oxopropanoate + Pyruvate | cytosol | 4.1.2.20 | - | -
2 hydroxy 3 oxopropionate reductase  NAD | (R)-Glycerate + NAD+ <=> 2 Hydroxy 3 oxopropanoate + H+ + NADH | cytosol | 1.1.1.60 | k141_162_156 | -
Glucarate dehydratase | D-Glucarate => 5 Dehydro 4 deoxy D glucarate + H2O | cytosol | 4.2.1.40 | k141_179_129 | -
Glyoxalate carboligase | 2 Glyoxylate + H+ => 2 Hydroxy 3 oxopropanoate + CO2 | cytosol | 4.1.1.47 | k141_81_60 | -
Inositol catabolic reactions  lumped | 2-Inosose + ATP => ADP + Dihydroxyacetone phosphate + 2 H+ + Malonate semialdehyde | cytosol | - | k141_162_170 and k141_99_107 | -
Methyl cis aconitase | 2-Methylcitrate <=> Methylisocitrate | cytosol | - | k141_121_84 | -
B phosphoglucomutase | Beta D glucose 6 phosphate <=> Beta D Glucose 1 phosphate | cytosol | 5.4.2.6 | k141_68_104 | -
Salicin 6 phosphate glucohydrolase | H2O + Salicin 6-phosphate => 2 Hydroxymethyl phenol + D-Glucose 6-phosphate | cytosol | 3.2.1.86 | k141_178_165 or k141_50_65 or k141_60_50 or (k141_178_165 and k141_50_65) | -
Tartrate decarboxylase | H+ + L-tartrate => CO2 + (R)-Glycerate | cytosol | 4.1.1.73 | k141_178_101 | -

Subsystem: Carbohydrates and related molecules